Pathway: Microbial metabolism in diverse environments - Brachybacterium saurashtrense (part 1 of 2)
KEGG pathway bsau01120
Organism: Brachybacterium saurashtrense (Prokaryotes > Bacteria > Actinomycetota > Brachybacterium)
Genes are placed on KEGG's reference pathway by orthology. The organism may not use every step.
Class: Pathway map

Pentose phosphate pathway (Pentose phosphate cycle) (module M00004, complete in this genome)
1. beta-D-Glucose 6-phosphate <=> D-Glucono-1,5-lactone 6-phosphate. beta-D-Glucose 6-phosphate + NADP+ <=> D-Glucono-1,5-lactone 6-phosphate + NADPH + H+ (R02736, EC 1.1.1.363, 1.1.1.49). Catalysed by glucose-6-phosphate 1-dehydrogenase: DWV08_05125. Alternatively: beta-D-Glucose 6-phosphate + NAD+ <=> D-Glucono-1,5-lactone 6-phosphate + NADH + H+ (R10907, EC 1.1.1.363, 1.1.1.388). Catalysed by glucose-6-phosphate 1-dehydrogenase: DWV08_05125; NAD+ dependent glucose-6-phosphate dehydrogenase: DWV08_07345.
2. D-Glucono-1,5-lactone 6-phosphate <=> 6-Phospho-D-gluconate. D-Glucono-1,5-lactone 6-phosphate + H2O <=> 6-Phospho-D-gluconate (R02035, EC 3.1.1.31). Catalysed by 6-phosphogluconolactonase: DWV08_09515.
3. 6-Phospho-D-gluconate <=> D-Ribulose 5-phosphate. 6-Phospho-D-gluconate + NADP+ <=> D-Ribulose 5-phosphate + CO2 + NADPH + H+ (R01528, EC 1.1.1.44). Catalysed by 6-phosphogluconate dehydrogenase: DWV08_01315. Alternatively: 6-Phospho-D-gluconate + NAD+ <=> D-Ribulose 5-phosphate + CO2 + NADH + H+ (R10221, EC 1.1.1.343). Catalysed by 6-phosphogluconate dehydrogenase: DWV08_01315.
4. D-Ribulose 5-phosphate <=> D-Xylulose 5-phosphate (R01529, EC 5.1.3.1). Catalysed by ribulose-phosphate 3-epimerase: rpe (DWV08_05545).
5. From the product of step 3: D-Ribulose 5-phosphate <=> D-Ribose 5-phosphate. D-Ribose 5-phosphate <=> D-Ribulose 5-phosphate (R01056, EC 5.3.1.6). Catalysed by ribose 5-phosphate isomerase B: DWV08_03110, DWV08_12605, DWV08_14410.
6. D-Ribose 5-phosphate + D-Xylulose 5-phosphate <=> Sedoheptulose 7-phosphate + D-Glyceraldehyde 3-phosphate. Sedoheptulose 7-phosphate + D-Glyceraldehyde 3-phosphate <=> D-Ribose 5-phosphate + D-Xylulose 5-phosphate (R01641, EC 2.2.1.1). Catalysed by transketolase: DWV08_05135, DWV08_06180, DWV08_14320, DWV08_14325.
7. Sedoheptulose 7-phosphate + D-Glyceraldehyde 3-phosphate <=> D-Erythrose 4-phosphate + D-Fructose 6-phosphate (R08575, EC 2.2.1.2). Catalysed by transaldolase: tal (DWV08_05130).
8. D-Erythrose 4-phosphate + D-Xylulose 5-phosphate <=> D-Fructose 6-phosphate + D-Glyceraldehyde 3-phosphate. D-Fructose 6-phosphate + D-Glyceraldehyde 3-phosphate <=> D-Erythrose 4-phosphate + D-Xylulose 5-phosphate (R01067, EC 2.2.1.1). Catalysed by transketolase: DWV08_05135, DWV08_06180, DWV08_14320, DWV08_14325.
9. D-Fructose 6-phosphate <=> alpha-D-Glucose 6-phosphate. alpha-D-Glucose 6-phosphate <=> D-Fructose 6-phosphate (R13199, EC 5.3.1.9). Catalysed by glucose-6-phosphate isomerase: DWV08_02795.
10. alpha-D-Glucose 6-phosphate <=> beta-D-Glucose 6-phosphate (R02739, EC 5.1.3.15, 5.3.1.9). Catalysed by glucose-6-phosphate 1-epimerase: DWV08_04690; glucose-6-phosphate isomerase: DWV08_02795.

Ectoine biosynthesis, aspartate => ectoine (module M00033, complete in this genome)
1. L-Aspartate <=> 4-Phospho-L-aspartate. ATP + L-Aspartate <=> ADP + 4-Phospho-L-aspartate (R00480, EC 2.7.2.4). Catalysed by aspartate kinase: DWV08_11825.
2. 4-Phospho-L-aspartate <=> L-Aspartate 4-semialdehyde. L-Aspartate 4-semialdehyde + Orthophosphate + NADP+ <=> 4-Phospho-L-aspartate + NADPH + H+ (R02291, EC 1.2.1.11). Catalysed by aspartate-semialdehyde dehydrogenase: DWV08_11820.
3. L-Aspartate 4-semialdehyde <=> L-2,4-Diaminobutanoate. L-Glutamate + L-Aspartate 4-semialdehyde <=> 2-Oxoglutarate + L-2,4-Diaminobutanoate (R06977, EC 2.6.1.76). Catalysed by diaminobutyrate-2-oxoglutarate transaminase: DWV08_05215, ectB (DWV08_09935).
4. L-2,4-Diaminobutanoate <=> N(gamma)-Acetyldiaminobutyrate. L-2,4-Diaminobutanoate + Acetyl-CoA <=> N(gamma)-Acetyldiaminobutyrate + CoA (R06978, EC 2.3.1.178). Catalysed by L-2,4-diaminobutyric acid acetyltransferase: ectA (DWV08_09930).
5. N(gamma)-Acetyldiaminobutyrate <=> Ectoine. N(gamma)-Acetyldiaminobutyrate <=> H2O + Ectoine (R06979, EC 4.2.1.108). Catalysed by L-ectoine synthase: DWV08_09940.

Methylcitrate cycle (module M00982, complete in this genome)
1. Oxaloacetate + Propanoyl-CoA <=> 2-Methylcitrate. 2-Methylcitrate + CoA <=> Propanoyl-CoA + Oxaloacetate + H2O (R00931, EC 2.3.3.5). Catalysed by 2-methylcitrate synthase: DWV08_03255.
2. 2-Methylcitrate <=> 2-Methyl-trans-aconitate. Reaction R11263. No gene is listed for this step.
3. 2-Methyl-trans-aconitate <=> (Z)-But-2-ene-1,2,3-tricarboxylate. Reaction R11264. No gene is listed for this step.
  Alternative to steps 2-3: 2-Methylcitrate <=> (Z)-But-2-ene-1,2,3-tricarboxylate. 2-Methylcitrate <=> (Z)-But-2-ene-1,2,3-tricarboxylate + H2O (R04424, EC 4.2.1.79). Catalysed by 2-methylcitrate dehydratase: DWV08_03265.
4. (Z)-But-2-ene-1,2,3-tricarboxylate <=> (2S,3R)-3-Hydroxybutane-1,2,3-tricarboxylate. (2S,3R)-3-Hydroxybutane-1,2,3-tricarboxylate <=> (Z)-But-2-ene-1,2,3-tricarboxylate + H2O (R04425, EC 4.2.1.99). Catalysed by aconitate hydratase A / 2-methylisocitrate dehydratase: acnA (DWV08_04755).
5. (2S,3R)-3-Hydroxybutane-1,2,3-tricarboxylate <=> Succinate. (2S,3R)-3-Hydroxybutane-1,2,3-tricarboxylate <=> Pyruvate + Succinate (R00409, EC 4.1.3.30). Catalysed by isocitrate/methylisocitrate lyase: DWV08_14125.
6. Succinate <=> Fumarate. Quinone + Succinate <=> Hydroquinone + Fumarate (R02164, EC 1.3.5.1). Catalysed by succinate dehydrogenase flavoprotein subunit: DWV08_08105; succinate dehydrogenase iron-sulfur subunit: DWV08_08110; succinate dehydrogenase cytochrome b subunit: sdhC (DWV08_08095); succinate dehydrogenase membrane anchor subunit: DWV08_08100.
7. Fumarate <=> (S)-Malate. (S)-Malate <=> Fumarate + H2O (R01082, EC 4.2.1.2). Catalysed by fumarate hydratase, class II: DWV08_08985.
8. (S)-Malate <=> Oxaloacetate. (S)-Malate + Quinone <=> Oxaloacetate + Hydroquinone (R00361, EC 1.1.5.4). Catalysed by malate dehydrogenase (quinone): DWV08_03740.

Dissimilatory nitrate reduction, nitrate => ammonia (module M00530, complete in this genome)
1. Nitrate <=> Nitrite. Nitrite + Acceptor + H2O <=> Nitrate + Reduced acceptor (R00798, EC 1.7.99.-). Catalysed by nitrate reductase / nitrite oxidoreductase, alpha subunit: DWV08_06790; nitrate reductase / nitrite oxidoreductase, beta subunit: narH (DWV08_06785); nitrate reductase gamma subunit: narI (DWV08_06775). Alternatively: Nitrate + Hydroquinone <=> Nitrite + Quinone + H2O (R09497, EC 1.7.5.1). Catalysed by nitrate reductase / nitrite oxidoreductase, alpha subunit: DWV08_06790; nitrate reductase / nitrite oxidoreductase, beta subunit: narH; nitrate reductase gamma subunit: narI.
2. Nitrite <=> Ammonia. Ammonia + 3 NAD+ + 2 H2O <=> Nitrite + 3 NADH + 3 H+ (R00787, EC 1.7.1.15). Catalysed by nitrite reductase (NADH) large subunit: DWV08_06840; nitrite reductase (NADH) small subunit: DWV08_06845.

Phosphate acetyltransferase-acetate kinase pathway, acetyl-CoA => acetate (module M00579, complete in this genome)
1. Acetyl-CoA <=> Acetyl phosphate. Acetyl-CoA + Orthophosphate <=> CoA + Acetyl phosphate (R00230, EC 2.3.1.8). Catalysed by phosphate acetyltransferase: DWV08_01650.
2. Acetyl phosphate <=> Acetate. ATP + Acetate <=> ADP + Acetyl phosphate (R00315, EC 2.7.2.1). Catalysed by acetate kinase: DWV08_01645.

Reductive pentose phosphate cycle (Calvin cycle) (module M00165, partly present)
1. CO2 + D-Ribulose 1,5-bisphosphate <=> 3-Phospho-D-glycerate. Reaction R00024. No gene is listed for this step.
2. 3-Phospho-D-glycerate <=> 3-Phospho-D-glyceroyl phosphate. ATP + 3-Phospho-D-glycerate <=> ADP + 3-Phospho-D-glyceroyl phosphate (R01512, EC 2.7.2.3). Catalysed by phosphoglycerate kinase: DWV08_05105.
3. 3-Phospho-D-glyceroyl phosphate <=> D-Glyceraldehyde 3-phosphate. D-Glyceraldehyde 3-phosphate + Orthophosphate + NAD+ <=> 3-Phospho-D-glyceroyl phosphate + NADH + H+ (R01061, EC 1.2.1.12). Catalysed by glyceraldehyde 3-phosphate dehydrogenase (phosphorylating): gap (DWV08_05100).
4. D-Glyceraldehyde 3-phosphate <=> Glycerone phosphate (R01015, EC 5.3.1.1). Catalysed by triosephosphate isomerase (TIM): DWV08_05110.
5. D-Glyceraldehyde 3-phosphate + Glycerone phosphate <=> D-Fructose 1,6-bisphosphate. D-Fructose 1,6-bisphosphate <=> Glycerone phosphate + D-Glyceraldehyde 3-phosphate (R01068, EC 4.1.2.13). Catalysed by fructose-bisphosphate aldolase, class II: DWV08_10650.
6. D-Fructose 1,6-bisphosphate <=> D-Fructose 6-phosphate. D-Fructose 1,6-bisphosphate + H2O <=> D-Fructose 6-phosphate + Orthophosphate (R00762, EC 3.1.3.11). Catalysed by fructose-1,6-bisphosphatase II: glpX (DWV08_15070).
7. D-Fructose 6-phosphate + D-Glyceraldehyde 3-phosphate <=> D-Erythrose 4-phosphate + D-Xylulose 5-phosphate. Reaction R01067 (DWV08_05135, DWV08_06180, DWV08_14320, DWV08_14325), as in step 8 of module M00004.
8. D-Erythrose 4-phosphate + Glycerone phosphate <=> Sedoheptulose 1,7-bisphosphate. Sedoheptulose 1,7-bisphosphate <=> Glycerone phosphate + D-Erythrose 4-phosphate (R01829, EC 4.1.2.13). Catalysed by fructose-bisphosphate aldolase, class II: DWV08_10650.
9. From the product of step 7: D-Erythrose 4-phosphate + D-Fructose 6-phosphate <=> Sedoheptulose 7-phosphate + D-Glyceraldehyde 3-phosphate. Reaction R08575 (tal), as in step 7 of module M00004.
10. From the product of step 8: Sedoheptulose 1,7-bisphosphate <=> Sedoheptulose 7-phosphate. Reaction R01845. No gene is listed for this step.
11. Sedoheptulose 7-phosphate + D-Glyceraldehyde 3-phosphate <=> D-Ribose 5-phosphate + D-Xylulose 5-phosphate. Reaction R01641 (DWV08_05135, DWV08_06180, DWV08_14320, DWV08_14325), as in step 6 of module M00004.
12. D-Ribose 5-phosphate <=> D-Ribulose 5-phosphate. Reaction R01056 (DWV08_03110, DWV08_12605, DWV08_14410), as in step 5 of module M00004.
13. From the product of step 11: D-Xylulose 5-phosphate <=> D-Ribulose 5-phosphate. Reaction R01529 (rpe), as in step 4 of module M00004.
14. D-Ribulose 5-phosphate <=> D-Ribulose 1,5-bisphosphate. Reaction R01523. No gene is listed for this step.

Reductive citrate cycle (Arnon-Buchanan cycle) (module M00173, partly present)
1. Acetyl-CoA <=> Pyruvate. Reaction R01196 or R10866. No gene is listed for this step.
2. Pyruvate <=> Phosphoenolpyruvate. ATP + Pyruvate + H2O <=> AMP + Phosphoenolpyruvate + Orthophosphate (R00199, EC 2.7.9.2). Catalysed by pyruvate, water dikinase: DWV08_13740.
3. Phosphoenolpyruvate <=> Oxaloacetate. Orthophosphate + Oxaloacetate <=> H2O + Phosphoenolpyruvate + CO2 (R00345, EC 4.1.1.31). Catalysed by phosphoenolpyruvate carboxylase: DWV08_00960.
4. Oxaloacetate <=> (S)-Malate. Reaction R00342. No gene is listed for this step.
5. (S)-Malate <=> Fumarate. Reaction R01082 (DWV08_08985), as in step 7 of module M00982.
6. Fumarate <=> Succinate. Reaction R02164 (DWV08_08105, DWV08_08110, sdhC, DWV08_08100), as in step 6 of module M00982.
7. Succinate <=> Succinyl-CoA. ATP + Succinate + CoA <=> ADP + Orthophosphate + Succinyl-CoA (R00405, EC 6.2.1.5). Catalysed by succinyl-CoA synthetase alpha subunit: DWV08_01810; succinyl-CoA synthetase beta subunit: DWV08_01805.
8. Succinyl-CoA <=> 2-Oxoglutarate. Reaction R01197. No gene is listed for this step.
9. 2-Oxoglutarate <=> Isocitrate. Isocitrate + NADP+ <=> 2-Oxoglutarate + CO2 + NADPH + H+ (R00267, EC 1.1.1.42). Catalysed by isocitrate dehydrogenase: DWV08_08450.
10. Isocitrate <=> cis-Aconitate. Isocitrate <=> cis-Aconitate + H2O (R01900, EC 4.2.1.3). Catalysed by aconitate hydratase: DWV08_00250, acnA.
11. cis-Aconitate <=> Citrate. Citrate <=> cis-Aconitate + H2O (R01325, EC 4.2.1.3). Catalysed by aconitate hydratase: DWV08_00250, acnA.
12. Citrate <=> (3S)-Citryl-CoA. Reaction R01322. No gene is listed for this step.
13. (3S)-Citryl-CoA <=> Oxaloacetate + Acetyl-CoA. Reaction R00354. No gene is listed for this step.

Semi-phosphorylative Entner-Doudoroff pathway, gluconate => glycerate-3P (module M00308, partly present)
1. D-Gluconic acid <=> 2-Dehydro-3-deoxy-D-gluconate. Reaction R01538. No gene is listed for this step.
2. 2-Dehydro-3-deoxy-D-gluconate <=> 2-Dehydro-3-deoxy-6-phospho-D-gluconate. ATP + 2-Dehydro-3-deoxy-D-gluconate <=> ADP + 2-Dehydro-3-deoxy-6-phospho-D-gluconate (R01541, EC 2.7.1.45). Catalysed by 2-dehydro-3-deoxygluconokinase: DWV08_00175.
3. 2-Dehydro-3-deoxy-6-phospho-D-gluconate <=> D-Glyceraldehyde 3-phosphate + Pyruvate (R05605, EC 4.1.2.14). Catalysed by 2-dehydro-3-deoxyphosphogluconate aldolase / (4S)-4-hydroxy-2-oxoglutarate aldolase: DWV08_00180.
4. D-Glyceraldehyde 3-phosphate <=> 3-Phospho-D-glyceroyl phosphate. Reaction R01061 (gap), as in step 3 of module M00165.
5. 3-Phospho-D-glyceroyl phosphate <=> 3-Phospho-D-glycerate. Reaction R01512 (DWV08_05105), as in step 2 of module M00165.

Denitrification, nitrate => nitrogen (module M00529, partly present)
1. Nitrate <=> Nitrite. Reaction R00798 (DWV08_06790, narH, narI), as in step 1 of module M00530.
2. Nitrite <=> Nitric oxide. Nitric oxide + H2O + Ferricytochrome c <=> Nitrite + Ferrocytochrome c + H+ (R00783, EC 1.7.2.1). Catalysed by nitrite reductase (NO-forming): DWV08_01790. Alternatively: Nitric oxide + H2O + Oxidized azurin <=> Nitrite + Reduced azurin + H+ (R00785, EC 1.7.2.1). Catalysed by nitrite reductase (NO-forming): DWV08_01790.
3. Nitric oxide <=> Nitrous oxide. Reaction R00294. No gene is listed for this step.
4. Nitrous oxide <=> Nitrogen. Reaction R02804. No gene is listed for this step.

Homoprotocatechuate degradation, homoprotocatechuate => 2-oxohept-3-enedioate (module M00533, partly present)
1. 3,4-Dihydroxyphenylacetate <=> 2-Hydroxy-5-carboxymethylmuconate semialdehyde. Reaction R03303. No gene is listed for this step.
2. 2-Hydroxy-5-carboxymethylmuconate semialdehyde <=> 5-Carboxymethyl-2-hydroxymuconate. 2-Hydroxy-5-carboxymethylmuconate semialdehyde + NAD+ + H2O <=> 5-Carboxymethyl-2-hydroxymuconate + NADH + H+ (R04418, EC 1.2.1.60). Catalysed by 5-carboxymethyl-2-hydroxymuconic-semialdehyde dehydrogenase: hpaE (DWV08_11465).
3. 5-Carboxymethyl-2-hydroxymuconate <=> 5-Carboxy-2-oxohept-3-enedioate. Reaction R04379. No gene is listed for this step.
4. 5-Carboxy-2-oxohept-3-enedioate <=> 2-Hydroxyhepta-2,4-dienedioate. 5-Carboxy-2-oxohept-3-enedioate <=> 2-Hydroxyhepta-2,4-dienedioate + CO2 (R04380, EC 4.1.1.68). Catalysed by 5-oxopent-3-ene-1,2,5-tricarboxylate decarboxylase / 2-hydroxyhepta-2,4-diene-1,7-dioate isomerase: DWV08_11475.
5. 2-Hydroxyhepta-2,4-dienedioate <=> 2-Oxohept-3-enedioate. 2-Oxohept-3-enedioate <=> 2-Hydroxyhepta-2,4-dienedioate (R04134, EC 5.3.3.-). Catalysed by 5-oxopent-3-ene-1,2,5-tricarboxylate decarboxylase / 2-hydroxyhepta-2,4-diene-1,7-dioate isomerase: DWV08_11475.

Further reactions
  Acetyl-CoA <=> Malonyl-CoA. ATP + Acetyl-CoA + HCO3- <=> ADP + Orthophosphate + Malonyl-CoA (R00742, EC 6.4.1.2). Catalysed by acetyl-CoA/propionyl-CoA/long-chain acyl-CoA carboxylase, biotin carboxylase, biotin carboxyl carrier protein: DWV08_08025.
  Propenoyl-CoA <=> Propanoyl-CoA. Propanoyl-CoA + NADP+ <=> Propenoyl-CoA + NADPH + H+ (R00919, EC 1.3.1.-). Catalysed by acrylyl-CoA reductase (NADPH): DWV08_00790.
  Propanoyl-CoA <=> (S)-Methylmalonyl-CoA. ATP + Propanoyl-CoA + HCO3- <=> ADP + Orthophosphate + (S)-Methylmalonyl-CoA (R01859, EC 6.4.1.3). Catalysed by acetyl-CoA/propionyl-CoA/long-chain acyl-CoA carboxylase, biotin carboxylase, biotin carboxyl carrier protein: DWV08_08025; propionyl-CoA/long-chain acyl-CoA carboxylase carboxyl transferase subunit: DWV08_08005.
  Acetoacetyl-CoA <=> Acetyl-CoA. 2 Acetyl-CoA <=> CoA + Acetoacetyl-CoA (R00238, EC 2.3.1.9). Catalysed by acetyl-CoA C-acetyltransferase: DWV08_09225, DWV08_12895, DWV08_13570.
  Catechol <=> 2-Hydroxymuconate semialdehyde. Catechol + Oxygen <=> 2-Hydroxymuconate semialdehyde (R00816, EC 1.13.11.2). Catalysed by catechol 2,3-dioxygenase: DWV08_15080.
  4-Methylcatechol <=> 2-Hydroxy-5-methyl-cis,cis-muconic semialdehyde. 4-Methylcatechol + Oxygen <=> 2-Hydroxy-5-methyl-cis,cis-muconic semialdehyde (R05295, EC 1.13.11.2). Catalysed by catechol 2,3-dioxygenase: DWV08_15080.
  Oxaloacetate + Acetyl-CoA <=> Citrate. Citrate + CoA <=> Acetyl-CoA + H2O + Oxaloacetate (R00351, EC 2.3.3.1, 2.3.3.5). Catalysed by citrate synthase: DWV08_02850; 2-methylcitrate synthase: DWV08_03255.
  Isocitrate <=> Oxalosuccinate. Isocitrate + NADP+ <=> Oxalosuccinate + NADPH + H+ (R01899, EC 1.1.1.42). Catalysed by isocitrate dehydrogenase: DWV08_08450.
  Oxalosuccinate <=> 2-Oxoglutarate. Oxalosuccinate <=> 2-Oxoglutarate + CO2 (R00268, EC 1.1.1.42). Catalysed by isocitrate dehydrogenase: DWV08_08450.
  2-Oxoglutarate <=> L-Glutamate. L-Glutamate + NADP+ + H2O <=> 2-Oxoglutarate + Ammonia + NADPH + H+ (R00248, EC 1.4.1.13, 1.4.1.4). Catalysed by glutamate dehydrogenase (NADP+): DWV08_13200; glutamate synthase (NADPH) large chain: DWV08_04950; glutamate synthase (NADPH) small chain: DWV08_04955.
  5-Oxopentanoate <=> Glutarate. 5-Oxopentanoate + NAD+ + H2O <=> Glutarate + NADH + H+ (R02401, EC 1.2.1.20). Catalysed by succinate-semialdehyde dehydrogenase / glutarate-semialdehyde dehydrogenase: DWV08_05225, DWV08_11485, DWV08_13825.
  Glutaryl-CoA <=> Crotonoyl-CoA. Glutaryl-CoA + Electron-transferring flavoprotein <=> Crotonoyl-CoA + Reduced electron-transferring flavoprotein + CO2 (R02488, EC 1.3.8.6). Catalysed by glutaryl-CoA dehydrogenase: DWV08_12890.
  Glycine <=> L-Serine. 5,10-Methylenetetrahydrofolate + Glycine + H2O <=> Tetrahydrofolate + L-Serine (R00945, EC 2.1.2.1). Catalysed by glycine hydroxymethyltransferase: DWV08_08130.
  D-Glycerate <=> 2-Phospho-D-glycerate. D-Glycerate + ATP <=> 2-Phospho-D-glycerate + ADP (R08572, EC 2.7.1.165). Catalysed by glycerate 2-kinase: DWV08_07575.
  2-Phospho-D-glycerate <=> Phosphoenolpyruvate. 2-Phospho-D-glycerate <=> Phosphoenolpyruvate + H2O (R00658, EC 4.2.1.11). Catalysed by enolase 1/2/3: DWV08_04100.
  trans-Cinnamate <=> cis-3-(3-Carboxyethenyl)-3,5-cyclohexadiene-1,2-diol. trans-Cinnamate + Oxygen + NADH + H+ <=> cis-3-(3-Carboxyethenyl)-3,5-cyclohexadiene-1,2-diol + NAD+ (R06783, EC 1.14.12.19). Catalysed by 3-phenylpropionate/trans-cinnamate dioxygenase ferredoxin reductase component: DWV08_15895; 3-phenylpropionate/trans-cinnamate dioxygenase ferredoxin component: DWV08_04805.
  (3S)-3-Hydroxyadipyl-CoA <=> 3-Oxoadipyl-CoA. (3S)-3-Hydroxyadipyl-CoA + NAD+ <=> 3-Oxoadipyl-CoA + NADH + H+ (R06941, EC 1.1.1.157). Catalysed by 3-hydroxybutyryl-CoA dehydrogenase: DWV08_14450.
  Acetate <=> Acetyl-CoA. ATP + Acetate + CoA <=> AMP + Diphosphate + Acetyl-CoA (R00235, EC 6.2.1.1). Catalysed by acetyl-CoA synthetase: acs (DWV08_03575), acs (DWV08_11100).
  Formate + Tetrahydrofolate <=> 10-Formyltetrahydrofolate. Tetrahydrofolate + Formate + ATP <=> ADP + Orthophosphate + 10-Formyltetrahydrofolate (R00943, EC 6.3.4.3). Catalysed by formate--tetrahydrofolate ligase: DWV08_10365.
  10-Formyltetrahydrofolate <=> 5,10-Methenyltetrahydrofolate. 5,10-Methenyltetrahydrofolate + H2O <=> 10-Formyltetrahydrofolate + H+ (R01655, EC 3.5.4.9). Catalysed by methylenetetrahydrofolate dehydrogenase (NADP+) / methenyltetrahydrofolate cyclohydrolase: DWV08_08125.
  5,10-Methenyltetrahydrofolate <=> 5,10-Methylenetetrahydrofolate. 5,10-Methylenetetrahydrofolate + NADP+ <=> 5,10-Methenyltetrahydrofolate + NADPH (R01220, EC 1.5.1.5). Catalysed by methylenetetrahydrofolate dehydrogenase (NADP+) / methenyltetrahydrofolate cyclohydrolase: DWV08_08125.
  5,10-Methylenetetrahydrofolate <=> 5-Methyltetrahydrofolate. 5-Methyltetrahydrofolate + NAD+ <=> 5,10-Methylenetetrahydrofolate + NADH + H+ (R07168, EC 1.5.1.54). Catalysed by methylenetetrahydrofolate reductase (NADH): DWV08_07325.
  Coenzyme F420-0 <=> Coenzyme F420-1. Coenzyme F420-0 + GTP + L-Glutamate <=> Coenzyme F420-1 + GDP + Orthophosphate (R09399, EC 6.3.2.31). Catalysed by coenzyme F420-0:L-glutamate ligase / coenzyme F420-1:gamma-L-glutamate ligase: DWV08_07845.
  Coenzyme F420-1 <=> Coenzyme F420. Coenzyme F420-1 + GTP + L-Glutamate <=> Coenzyme F420 + GDP + Orthophosphate (R09400, EC 6.3.2.34). Catalysed by coenzyme F420-0:L-glutamate ligase / coenzyme F420-1:gamma-L-glutamate ligase: DWV08_07845.
  Cyclohexane-1-carbonyl-CoA <=> Cyclohex-1-ene-1-carbonyl-CoA. Cyclohexane-1-carbonyl-CoA + Acceptor <=> Cyclohex-1-ene-1-carbonyl-CoA + Reduced acceptor (R05619, EC 1.3.-.-). Catalysed by cyclohexanecarboxyl-CoA dehydrogenase: DWV08_16260.
  2-Hydroxycyclohexane-1-carbonyl-CoA <=> 2-Oxocyclohexane-1-carbonyl-CoA. 2-Hydroxycyclohexane-1-carbonyl-CoA + NAD+ <=> 2-Oxocyclohexane-1-carbonyl-CoA + NADH + H+ (R05582, EC 1.1.1.-). Catalysed by 2-hydroxycyclohexanecarboxyl-CoA dehydrogenase: DWV08_14310, DWV08_16255.
  L-Ribulose 5-phosphate <=> D-Xylulose 5-phosphate (R05850, EC 5.1.3.4). Catalysed by L-ribulose-5-phosphate 4-epimerase: DWV08_12325.
  D-Galacturonate <=> D-Tagaturonate (R01983, EC 5.3.1.12). Catalysed by glucuronate isomerase: DWV08_13355.
  3-Oxopropanoate <=> Acetyl-CoA. 3-Oxopropanoate + CoA + NAD+ <=> Acetyl-CoA + CO2 + NADH + H+ (R00705, EC 1.2.1.18, 1.2.1.27). Catalysed by malonate-semialdehyde dehydrogenase (acetylating) / methylmalonate-semialdehyde dehydrogenase: mmsA (DWV08_14550).
  3-Oxopropanoate <=> Acetyl-CoA. 3-Oxopropanoate + CoA + NADP+ <=> Acetyl-CoA + CO2 + NADPH + H+ (R00706, EC 1.2.1.18). Catalysed by malonate-semialdehyde dehydrogenase (acetylating) / methylmalonate-semialdehyde dehydrogenase: mmsA.
  D-Fructose 6-phosphate <=> D-Fructose 1,6-bisphosphate. ATP + D-Fructose 6-phosphate <=> ADP + D-Fructose 1,6-bisphosphate (R00756, EC 2.7.1.11). Catalysed by ATP-dependent phosphofructokinase / diphosphate-dependent phosphofructokinase: DWV08_02780.
  2-Oxo-2,3-dihydrofuran-5-acetate <=> 3-Oxoadipate. 2-Oxo-2,3-dihydrofuran-5-acetate + H2O <=> 3-Oxoadipate (R02991, EC 3.1.1.24). Catalysed by 3-oxoadipate enol-lactonase: DWV08_08850.
  Acetaldehyde <=> Acetate. Acetaldehyde + NAD+ + H2O <=> Acetate + NADH + H+ (R00710, EC 1.2.1.3). Catalysed by aldehyde dehydrogenase (NAD+): DWV08_15500.
  Acetaldehyde <=> Acetate. Acetaldehyde + NADP+ + H2O <=> Acetate + NADPH + H+ (R00711, EC 1.2.1.-). Catalysed by aldehyde dehydrogenase: DWV08_00675.
  Glycolate <=> Glyoxylate. Glycolate + Oxygen <=> Glyoxylate + Hydrogen peroxide (R00475, EC 1.1.3.15). Catalysed by glycolate dehydrogenase FAD-linked subunit: DWV08_01200.
  Glycolate <=> Glyoxylate. Glycolate + Acceptor <=> Glyoxylate + Reduced acceptor (R00476, EC 1.1.99.14). Catalysed by glycolate dehydrogenase FAD-linked subunit: DWV08_01200.
  (S)-Malate <=> Glyoxylate. (S)-Malate + CoA <=> Acetyl-CoA + H2O + Glyoxylate (R00472, EC 2.3.3.9). Catalysed by malate synthase: aceB (DWV08_14130).
  Pyruvate <=> Phosphoenolpyruvate. ATP + Pyruvate <=> ADP + Phosphoenolpyruvate (R00200, EC 2.7.1.40). Catalysed by pyruvate kinase: pyk (DWV08_04960).
  Pyruvate <=> Acetyl-CoA. Pyruvate + CoA + NAD+ <=> Acetyl-CoA + CO2 + NADH + H+ (R00209, EC 1.2.1.104). Catalysed by pyruvate dehydrogenase E1 component: aceE (DWV08_05830); dihydrolipoyl dehydrogenase: lpdA (DWV08_05705); pyruvate dehydrogenase E2 component (dihydrolipoyllysine-residue acetyltransferase): sucB (DWV08_05710).
  Pyruvate <=> Acetyl-CoA. Acetyl-CoA + Formate <=> CoA + Pyruvate (R00212, EC 2.3.1.54). Catalysed by formate C-acetyltransferase: DWV08_02855.
